One subsystem of SRR9206212.asm1 (Gibbons-Lab/2021_microbiome_course_data), a genome-scale metabolic model of an organism or community that the file does not name: 7 reactions and 17 genes.
The model file names no subsystems; reactions are grouped by the subsystem or pathway that their identifiers have in BiGG, VMH, KEGG or MetaCyc, so a group may be only a fragment of its pathway.

1. Methylglyoxal synthase, EC 4.2.3.3
   Dihydroxyacetone phosphate -> Methylglyoxal + Phosphate  (cytosol)
   Genes: k79_174_38 (can also be spontaneous)
   Rhea 17937, 17938; KEGG R01016; MetaNetX MNXR101551

2. Aldose reductase (methylglyoxal), EC 1.1.1.-
   H+ + Methylglyoxal + NADPH -> Acetol cytosol + NADP+  (cytosol)
   Genes: k79_126_3 or k79_181_2 or k79_340_17 or k79_359_107 or k79_359_16 or k79_359_52 or k79_359_53 or k79_434_41 or k79_768_47
   Rhea 27986, 27987; KEGG R02528; MetaNetX MNXR95788

3. D-Lactaldehyde:NAD+ 1-oxidoreductase, EC 1.1.1.78, 1.1.1.79
   H+ + Methylglyoxal + NADH -> D-Lactaldehyde + NAD+  (cytosol)
   Genes: k79_181_2 or k79_359_52
   Rhea 24528, 24529; KEGG R02527; MetaNetX MNXR101008

4. Lacaldehyde reductase (R-propane-1,2-diol forming), EC 1.1.1.77
   H+ + D-Lactaldehyde + NADH <-> (R)-Propane-1,2-diol + NAD+  (cytosol)
   Genes: k79_359_52
   Rhea 23872, 23873; KEGG R03080; MetaNetX MNXR95713

5. L-Lactaldehyde:NADP+ 1-oxidoreductase, EC 1.1.1.283, 1.2.1.49
   H+ + Methylglyoxal + NADPH -> L-Lactaldehyde + NADP+  (cytosol)
   Genes: k79_473_63
   Rhea 21748, 21749; KEGG R02260; MetaNetX MNXR101010

6. Lactoylglutathione lyase, EC 4.4.1.5
   Reduced glutathione + Methylglyoxal -> (R)-S-Lactoylglutathione  (cytosol)
   Genes: k79_401_206 or k79_783_8 or k79_874_15 or k79_921_2
   Rhea 19069, 19070; KEGG R02530; MetaNetX MNXR100355

7. Hydroxyacylglutathione hydrolase, EC 3.1.2.6
   H2O + (R)-S-Lactoylglutathione -> Reduced glutathione + H+ + D-Lactate  (cytosol)
   Genes: k79_1029_1 or k79_1031_5 or k79_401_206
   Rhea 25245, 25246; KEGG R01736; MetaNetX MNXR100353

Subsystem: Methylglyoxal Metabolism